One subsystem of AGORA2 Pseudomonas aeruginosa PAO1, a genome-scale metabolic model of Pseudomonas aeruginosa PAO1, version 2.01: 4 reactions and 6 genes.
Reactions are grouped by the subsystem they have in other AGORA2 strains.

- GTP + H2O -> 7,8-dihydroneopterin 3-triphosphate(4-) + Formate + H+ in the cytoplasm. GTP Cyclohydrolase I (EC 3.5.4.16), encoded by 208964.12.1735_1.peg or 208964.12.3599_1.peg or 208964.12.5805_2.peg.
- 4a-hydroxytetrahydrobiopterin -> 6,7-dihydrobiopterin + H2O in the cytoplasm. Tetrahydrobiopterin-4A-Carbinolamine Dehydratase, encoded by DW52_RS0104930 or WP_003085898.1.
- 6,7-dihydrobiopterin + H+ + NADH -> NAD+ + 5,6,7,8-tetrahydrobiopterin in the cytoplasm. 6, 7-Dihydropteridine Reductase (EC 1.5.1.34), encoded by DW52_RS0129800.
- 6,7-dihydrobiopterin + H+ + NADPH -> NADP+ + 5,6,7,8-tetrahydrobiopterin in the cytoplasm. NADPH:6, 7-Dihydropteridine Oxidoreductase Ec:1.5.1.34, encoded by DW52_RS0129800.

Genes: DW52_RS0129800, 208964.12.1735_1.peg, 208964.12.3599_1.peg, 208964.12.5805_2.peg, DW52_RS0104930, WP_003085898.1

Subsystem: Tetrahydrobiopterin metabolism